# Metabolic pathways - Solenopsis invicta (red fire ant) (part 3 of 9)
KEGG pathway soc01100
Organism: Solenopsis invicta (red fire ant) (Eukaryotes > Animals > Insects > Hymenoptera)
Projected from a reference pathway through KEGG orthologs, so not all of it need apply to this organism.

[Coenzyme A biosynthesis, pantothenate => CoA (module M00120, complete in this genome)]
Step 2: D-4'-Phosphopantothenate <=> (R)-4'-Phosphopantothenoyl-L-cysteine. ATP + D-4'-Phosphopantothenate + L-Cysteine <=> AMP + Diphosphate + (R)-4'-Phosphopantothenoyl-L-cysteine (R04230, EC 6.3.2.51). Catalysed by phosphopantothenate---cysteine ligase (ATP): Ppcs (105205708).
Step 3: (R)-4'-Phosphopantothenoyl-L-cysteine <=> Pantetheine 4'-phosphate. (R)-4'-Phosphopantothenoyl-L-cysteine <=> Pantetheine 4'-phosphate + CO2 (R03269, EC 4.1.1.36). Catalysed by phosphopantothenoylcysteine decarboxylase: Ppcdc (105199220).
Step 4: Pantetheine 4'-phosphate <=> Dephospho-CoA. ATP + Pantetheine 4'-phosphate <=> Diphosphate + Dephospho-CoA (R03035, EC 2.7.7.3). Catalysed by phosphopantetheine adenylyltransferase / dephospho-CoA kinase: Ppat-Dpck (105208094).
Step 5: Dephospho-CoA <=> CoA. ATP + Dephospho-CoA <=> ADP + CoA (R00130, EC 2.7.1.24). Catalysed by phosphopantetheine adenylyltransferase / dephospho-CoA kinase: Ppat-Dpck.

[Sphingosine biosynthesis (module M00099, complete in this genome)]
Step 1: Palmitoyl-CoA <=> 3-Dehydrosphinganine. Palmitoyl-CoA + L-Serine <=> 3-Dehydrosphinganine + CoA + CO2 (R01281, EC 2.3.1.50). Catalysed by serine palmitoyltransferase: lace (105195080), 105197497, Spt-I (105202703).
Step 2: 3-Dehydrosphinganine <=> Sphinganine. Sphinganine + NADP+ <=> 3-Dehydrosphinganine + NADPH + H+ (R02978, EC 1.1.1.102). Catalysed by 3-dehydrosphinganine reductase: Kdsr (105194475).
Step 3: Sphinganine <=> Dihydroceramide. Acyl-CoA + Sphinganine <=> CoA + Dihydroceramide (R06517, EC 2.3.1.291). Catalysed by sphingoid base N-palmitoyltransferase: schlank (105202455), 105202760.
Step 4: Dihydroceramide <=> N-Acylsphingosine. Dihydroceramide + 2 Ferrocytochrome b5 + Oxygen + 2 H+ <=> N-Acylsphingosine + 2 Ferricytochrome b5 + 2 H2O (R06519, EC 1.14.19.17). Catalysed by sphingolipid 4-desaturase/C4-monooxygenase: 105197389, ifc (105202448).
Step 5: N-Acylsphingosine <=> Sphingosine. N-Acylsphingosine + H2O <=> Fatty acid + Sphingosine (R01494, EC 3.5.1.23). Catalysed by alkaline ceramidase: bwa (105202289); neutral ceramidase: CDase (105197211), 105203760.

[N-glycan precursor trimming (module M00073, complete in this genome)]
Step 1: (Glc)3 (GlcNAc)2 (Man)9 (Asn)1 <=> (Glc)2 (GlcNAc)2 (Man)9 (Asn)1. H2O + G00009 <=> beta-D-Glucose + G00171 (R05979, EC 3.2.1.106). Catalysed by mannosyl-oligosaccharide glucosidase: GCS1 (105201295).
Step 2: (Glc)2 (GlcNAc)2 (Man)9 (Asn)1 <=> (Glc)1 (GlcNAc)2 (Man)9 (Asn)1. H2O + G00171 <=> D-Glucose + G00010 (R05980, EC 3.2.1.207). Catalysed by mannosyl-oligosaccharide alpha-1,3-glucosidase: GCS2alpha (105198250).
Step 3: (Glc)1 (GlcNAc)2 (Man)9 (Asn)1 <=> (GlcNAc)2 (Man)9 (Asn)1. H2O + G00010 <=> D-Glucose + G00011 (R05981, EC 3.2.1.207). Catalysed by mannosyl-oligosaccharide alpha-1,3-glucosidase: GCS2alpha.
Step 4: (GlcNAc)2 (Man)9 (Asn)1 <=> (GlcNAc)2 (Man)8 (Asn)1. H2O + G00011 <=> D-Mannose + G10694 (R06722, EC 3.2.1.209). Catalysed by endoplasmic reticulum Man9GlcNAc2 1,2-alpha-mannosidase: alpha-Man-Ib (105204046).
Step 5: (GlcNAc)2 (Man)8 (Asn)1 <=> (GlcNAc)2 (Man)5 (Asn)1. G10694 + 3 H2O <=> G00012 + 3 D-Mannose (R12479, EC 3.2.1.113). Catalysed by mannosyl-oligosaccharide alpha-1,2-mannosidase: alpha-Man-Ia (105195935).

[Molybdenum cofactor biosynthesis, GTP => molybdenum cofactor (module M00880, complete in this genome)]
Step 1: GTP <=> (8S)-3',8-Cyclo-7,8-dihydroguanosine 5'-triphosphate. GTP + S-Adenosyl-L-methionine + Reduced acceptor <=> (8S)-3',8-Cyclo-7,8-dihydroguanosine 5'-triphosphate + 5'-Deoxyadenosine + L-Methionine + Acceptor (R09394, EC 4.1.99.22). Catalysed by GTP 3',8-cyclase / cyclic pyranopterin monophosphate synthase: 105204617.
Step 2: (8S)-3',8-Cyclo-7,8-dihydroguanosine 5'-triphosphate <=> Precursor Z. (8S)-3',8-Cyclo-7,8-dihydroguanosine 5'-triphosphate + H2O <=> Precursor Z + Diphosphate (R11372, EC 4.6.1.17). Catalysed by GTP 3',8-cyclase / cyclic pyranopterin monophosphate synthase: 105204617.
Step 3: Precursor Z <=> Molybdopterin. Precursor Z + 2 Thiocarboxy-[sulfur-carrier protein] <=> Molybdopterin + 2 Sulfur-carrier protein (R09395, EC 2.8.1.12). Catalysed by molybdopterin synthase catalytic subunit: Mocs2B (105202942).
Step 4: Molybdopterin <=> Adenylated molybdopterin. ATP + Molybdopterin <=> Diphosphate + Adenylated molybdopterin (R09726, EC 2.7.7.75). Catalysed by gephyrin: 105196224, 105207822, cin (105207970).
Step 5: Adenylated molybdopterin <=> Molybdoenzyme molybdenum cofactor. Adenylated molybdopterin + Molybdate <=> Molybdoenzyme molybdenum cofactor + AMP + H2O (R09735, EC 2.10.1.1). Catalysed by gephyrin: 105196224, 105207822, cin.

[Guanine ribonucleotide degradation, GMP => Urate (module M00959, complete in this genome)]
Step 1: GMP <=> Guanosine. GMP + H2O <=> Guanosine + Orthophosphate (R01227, EC 3.1.3.5). Catalysed by 5'-nucleotidase: Nt5b; 5'-nucleotidase: 105196820.
Step 2: Guanosine <=> Guanine. Guanosine + Orthophosphate <=> Guanine + alpha-D-Ribose 1-phosphate (R02147, EC 2.4.2.1). Catalysed by purine-nucleoside phosphorylase: 105199597.
Step 3: Guanine <=> Xanthine. Guanine + H2O <=> Xanthine + Ammonia (R01676, EC 3.5.4.3). Catalysed by guanine deaminase: DhpD (105194545).
Step 4: Xanthine <=> Urate. Reaction R02103 (105194140, 105194920, 105194921, ry, 105200154), as in step 7 of module M00958. Alternatively: Reaction R02107 (105194140, 105194920, 105194921, ry, 105200154), as in step 7 of module M00958.

[Methionine degradation (module M00035, complete in this genome)]
Step 1: L-Methionine <=> S-Adenosyl-L-methionine. Orthophosphate + Diphosphate + S-Adenosyl-L-methionine <=> ATP + L-Methionine + H2O (R00177, EC 2.5.1.6). Catalysed by S-adenosylmethionine synthetase: Sam-S (105203280).
Step 2: S-Adenosyl-L-methionine <=> S-Adenosyl-L-homocysteine. S-Adenosyl-L-methionine + DNA cytosine <=> S-Adenosyl-L-homocysteine + 5-Methylcytosine in DNA (R04858, EC 2.1.1.37). Catalysed by DNA (cytosine-5)-methyltransferase 1: 105197972.
Step 3: S-Adenosyl-L-homocysteine <=> L-Homocysteine. S-Adenosyl-L-homocysteine + H2O <=> Adenosine + L-Homocysteine (R00192, EC 3.13.2.1). Catalysed by adenosylhomocysteinase: 105199783, Ahcy (105204797).
Step 4: L-Serine + L-Homocysteine <=> L-Cystathionine. L-Serine + L-Homocysteine <=> L-Cystathionine + H2O (R01290, EC 4.2.1.22). Catalysed by cystathionine beta-synthase: Cbs (105200196).

[Adenine ribonucleotide biosynthesis, IMP => ADP,ATP (module M00049, complete in this genome)]
Step 1: IMP <=> N6-(1,2-Dicarboxyethyl)-AMP. GTP + IMP + L-Aspartate <=> GDP + Orthophosphate + N6-(1,2-Dicarboxyethyl)-AMP (R01135, EC 6.3.4.4). Catalysed by adenylosuccinate synthase: Adss (105196342).
Step 2: N6-(1,2-Dicarboxyethyl)-AMP <=> AMP. N6-(1,2-Dicarboxyethyl)-AMP <=> Fumarate + AMP (R01083, EC 4.3.2.2). Catalysed by adenylosuccinate lyase: Adsl.
Step 3: AMP => ADP. ATP + AMP <=> 2 ADP (R00127, EC 2.7.4.3). Catalysed by adenylate kinase: Ak1 (105194957), Ak2 (105200550), 105202585; adenylate kinase: Ak6 (105197731); adenylate/nucleoside-diphosphate kinase: 105198021. Alternatively: Nucleoside triphosphate + AMP <=> NDP + ADP (R00333, EC 2.7.4.10). Catalysed by nucleoside-triphosphate--adenylate kinase: Ak3 (105202362).
Step 4: ADP <=> ATP. ATP + NDP <=> ADP + Nucleoside triphosphate (R00331, EC 2.7.4.6). Catalysed by nucleoside-diphosphate kinase: 105198324, awd, nmdyn-D7; adenylate/nucleoside-diphosphate kinase: 105198021.

[Inositol phosphate metabolism, PI=> PIP2 => Ins(1,4,5)P3 => Ins(1,3,4,5)P4 (module M00130, complete in this genome)]
Step 1: 1-Phosphatidyl-D-myo-inositol <=> 1-Phosphatidyl-1D-myo-inositol 4-phosphate. ATP + 1-Phosphatidyl-D-myo-inositol <=> ADP + 1-Phosphatidyl-1D-myo-inositol 4-phosphate (R03361, EC 2.7.1.67). Catalysed by phosphatidylinositol 4-kinase A: Pi4KIIIalpha (105198390); phosphatidylinositol 4-kinase type 2: Pi4KIIalpha (105193819); phosphatidylinositol 4-kinase B: fwd (105201126).
Step 2: 1-Phosphatidyl-1D-myo-inositol 4-phosphate <=> 1-Phosphatidyl-D-myo-inositol 4,5-bisphosphate. ATP + 1-Phosphatidyl-1D-myo-inositol 4-phosphate <=> ADP + 1-Phosphatidyl-D-myo-inositol 4,5-bisphosphate (R03469, EC 2.7.1.68). Catalysed by 1-phosphatidylinositol-4-phosphate 5-kinase: PIP5K59B (105199894).
Step 3: 1-Phosphatidyl-D-myo-inositol 4,5-bisphosphate <=> D-myo-Inositol 1,4,5-trisphosphate. 1-Phosphatidyl-D-myo-inositol 4,5-bisphosphate + H2O <=> D-myo-Inositol 1,4,5-trisphosphate + 1,2-Diacyl-sn-glycerol (R03435, EC 3.1.4.11). Catalysed by phosphatidylinositol phospholipase C, gamma-1: sl (105196430); phosphatidylinositol phospholipase C, beta: 105193187, 105194901, Plc21C (105200207); phosphatidylinositol phospholipase C, epsilon: 105194827.
Step 4: D-myo-Inositol 1,4,5-trisphosphate <=> 1D-myo-Inositol 1,3,4,5-tetrakisphosphate. ATP + D-myo-Inositol 1,4,5-trisphosphate <=> ADP + 1D-myo-Inositol 1,3,4,5-tetrakisphosphate (R03433, EC 2.7.1.127). Catalysed by 1D-myo-inositol-triphosphate 3-kinase: IP3K1 (105199246).

[Glycosaminoglycan biosynthesis, linkage tetrasaccharide (module M00057, complete in this genome)]
Step 1: [Protein]-L-serine <=> (Xyl)1 (Ser)1. UDP-D-xylose + [Protein]-L-serine <=> UDP + G00154 (R05925, EC 2.4.2.26). Catalysed by protein xylosyltransferase: oxt (105207992).
Step 2: (Xyl)1 (Ser)1 <=> (Gal)1 (Xyl)1 (Ser)1. UDP-D-galactose + G00154 <=> UDP + G00155 (R05926, EC 2.4.1.133). Catalysed by xylosylprotein 4-beta-galactosyltransferase: beta4GalT7 (105199296).
Step 3: (Gal)1 (Xyl)1 (Ser)1 <=> (Gal)2 (Xyl)1 (Ser)1. UDP-D-galactose + G00155 <=> UDP + G00156 (R05927, EC 2.4.1.134). Catalysed by galactosylxylosylprotein 3-beta-galactosyltransferase: beta3GalTII (105194992).
Step 4: (Gal)2 (Xyl)1 (Ser)1 <=> (Gal)2 (GlcA)1 (Xyl)1 (Ser)1. UDP-D-glucuronate + G00156 <=> UDP + G00157 (R05928, EC 2.4.1.135). Catalysed by galactosylgalactosylxylosylprotein 3-beta-glucuronosyltransferase 3: GlcAT-I (105199644).

[Glycine cleavage system (module M00621, complete in this genome)]
Step 1: Glycine + Lipoylprotein <=> [Protein]-S8-aminomethyldihydrolipoyllysine + CO2 (R03425, EC 1.4.4.2). Catalysed by glycine cleavage system P protein (glycine dehydrogenase): 105207870.
Step 2: [Protein]-S8-aminomethyldihydrolipoyllysine + Tetrahydrofolate <=> Dihydrolipoylprotein + 5,10-Methylenetetrahydrofolate + Ammonia (R04125, EC 2.1.2.10). Catalysed by glycine cleavage system T protein (aminomethyltransferase): 105194234.
Step 3: Dihydrolipoylprotein <=> Lipoylprotein. Dihydrolipoylprotein + NAD+ <=> Lipoylprotein + NADH + H+ (R03815, EC 1.8.1.4). Catalysed by dihydrolipoyl dehydrogenase: 105198927.
Step 4: From the substrate of step 2: Glycine + Tetrahydrofolate <=> Ammonia + 5,10-Methylenetetrahydrofolate. Glycine + Tetrahydrofolate + NAD+ <=> 5,10-Methylenetetrahydrofolate + Ammonia + CO2 + NADH + H+ (R01221, EC 1.4.1.27). Catalysed by glycine cleavage system P protein (glycine dehydrogenase): 105207870; dihydrolipoyl dehydrogenase: 105198927; glycine cleavage system T protein (aminomethyltransferase): 105194234; glycine cleavage system H protein: ppl (105201827).

[Galactose degradation, Leloir pathway, galactose => alpha-D-glucose-1P (module M00632, complete in this genome)]
Step 1: D-Galactose <=> alpha-D-Galactose (R10619, EC 5.1.3.3). Catalysed by aldose 1-epimerase: 105199419, 105201366, 105204521.
Step 2: alpha-D-Galactose <=> alpha-D-Galactose 1-phosphate. ATP + alpha-D-Galactose <=> ADP + alpha-D-Galactose 1-phosphate (R01092, EC 2.7.1.6). Catalysed by galactokinase: 105198009.
Step 3: alpha-D-Galactose 1-phosphate + UDP-glucose <=> UDP-alpha-D-galactose + D-Glucose 1-phosphate. UDP-glucose + alpha-D-Galactose 1-phosphate <=> D-Glucose 1-phosphate + UDP-alpha-D-galactose (R00955, EC 2.7.7.12). Catalysed by UDPglucose--hexose-1-phosphate uridylyltransferase: Galt (105201183).
Step 4: UDP-alpha-D-galactose <=> UDP-glucose. UDP-glucose <=> UDP-alpha-D-galactose (R00291, EC 5.1.3.2). Catalysed by UDP-glucose 4-epimerase: 105194612, Gale (105205673).

[Fatty acid biosynthesis, initiation (module M00082, complete in this genome)]
Step 1: Acetyl-CoA <=> Malonyl-CoA. ATP + Acetyl-CoA + HCO3- <=> ADP + Orthophosphate + Malonyl-CoA (R00742, EC 6.4.1.2). Catalysed by acetyl-CoA carboxylase / biotin carboxylase 1: ACC (105193432).
Step 2: Malonyl-CoA <=> Malonyl-[acyl-carrier protein]. Malonyl-CoA + Acyl-carrier protein <=> CoA + Malonyl-[acyl-carrier protein] (R01626, EC 2.3.1.39, 2.3.1.85). Catalysed by [acyl-carrier-protein] S-malonyltransferase: beg (105204084); fatty acid synthase, animal type: 105196297, 105197914, 105198903, 105199688, 105200156, 105201744, 105202181, 105202184, 105202319, 105202483, 105202953, 105202956, 105203128, FASN1, 105205000, 105205242, 105205264, 105207169, 105207222, 105207281, 113003599, 113004362, 113005866, 113006269, 120358637.
Step 3: From the substrate of step 1: Acetyl-CoA <=> Acetyl-[acyl-carrier protein]. Acetyl-CoA + Acyl-carrier protein <=> CoA + Acetyl-[acyl-carrier protein] (R01624, EC 2.3.1.85). Catalysed by fatty acid synthase, animal type: 105196297, 105197914, 105198903, 105199688, 105200156, 105201744, 105202181, 105202184, 105202319, 105202483, 105202953, 105202956, 105203128, FASN1, 105205000, 105205242, 105205264, 105207169, 105207222, 105207281, 113003599, 113004362, 113005866, 113006269, 120358637.
Step 4: Acetyl-[acyl-carrier protein] + Malonyl-[acyl-carrier protein] <=> Acetoacetyl-[acp]. Reaction R04355 (105196297, 105197914, 105198903, 105199688, 105200156, 105201744, 105202181, 105202184, 105202319, 105202483, 105202953, 105202956, 105203128, FASN1, 105205000, 105205242, 105205264, 105207169, 105207222, 105207281, 113003599, 113004362, 113005866, 113006269, 120358637, 105193981, 113005576), as in step 1 of module M00083.

[Triacylglycerol biosynthesis (module M00089, complete in this genome)]
Step 1: sn-Glycerol 3-phosphate <=> 1-Acyl-sn-glycerol 3-phosphate. sn-Glycerol 3-phosphate + Acyl-CoA <=> 1-Acyl-sn-glycerol 3-phosphate + CoA (R00851, EC 2.3.1.15). Catalysed by glycerol-3-phosphate O-acyltransferase 1/2: mino (105195797); glycerol-3-phosphate O-acyltransferase 3/4: Gpat4 (105194651).
Step 2: 1-Acyl-sn-glycerol 3-phosphate <=> Phosphatidate. Phosphatidate + CoA <=> 1-Acyl-sn-glycerol 3-phosphate + Acyl-CoA (R02241, EC 2.3.1.51). Catalysed by lysophosphatidate acyltransferase: Agpat1 (105195976); lysocardiolipin and lysophospholipid acyltransferase: 105199052; lysophospholipid acyltransferase 1/2: oys (105196292); lysophosphatidic acid acyltransferase / lysophosphatidylinositol acyltransferase: 105197028.
Step 3: Phosphatidate <=> 1,2-Diacyl-sn-glycerol. Phosphatidate + H2O <=> 1,2-Diacyl-sn-glycerol + Orthophosphate (R02239, EC 3.1.3.4). Catalysed by phospholipid phosphatase: 105198632, wun (105205186); phosphatidate phosphatase LPIN: Lpin (105204002).
Step 4: 1,2-Diacyl-sn-glycerol <=> Triacylglycerol. Triacylglycerol + CoA <=> 1,2-Diacyl-sn-glycerol + Acyl-CoA (R02251, EC 2.3.1.20). Catalysed by diacylglycerol O-acyltransferase 1: mdy (105194711).

[UDP-GlcNAc biosynthesis, eukaryotes, Fru-6P => UDP-GlcNAc (module M00892, complete in this genome)]
Step 1: D-Fructose 6-phosphate <=> D-Glucosamine 6-phosphate. L-Glutamine + D-Fructose 6-phosphate <=> L-Glutamate + D-Glucosamine 6-phosphate (R00768, EC 2.6.1.16). Catalysed by glutamine---fructose-6-phosphate transaminase (isomerizing): 105195514.
Step 2: D-Glucosamine 6-phosphate <=> N-Acetyl-D-glucosamine 6-phosphate. Acetyl-CoA + D-Glucosamine 6-phosphate <=> CoA + N-Acetyl-D-glucosamine 6-phosphate (R02058, EC 2.3.1.4). Catalysed by glucosamine-phosphate N-acetyltransferase: Gnpnat (105200337).
Step 3: N-Acetyl-D-glucosamine 6-phosphate <=> N-Acetyl-alpha-D-glucosamine 1-phosphate (R08193, EC 5.4.2.3). Catalysed by phosphoacetylglucosamine mutase: nst (105203427).
Step 4: N-Acetyl-alpha-D-glucosamine 1-phosphate <=> UDP-N-acetyl-alpha-D-glucosamine. UTP + N-Acetyl-alpha-D-glucosamine 1-phosphate <=> Diphosphate + UDP-N-acetyl-alpha-D-glucosamine (R00416, EC 2.7.7.23). Catalysed by UDP-N-acetylglucosamine/UDP-N-acetylgalactosamine diphosphorylase: mmy (105201933).

[Proline metabolism (module M00972, complete in this genome)]
Step 1: L-Ornithine <=> L-Glutamate 5-semialdehyde. L-Ornithine + 2-Oxoglutarate <=> L-Glutamate 5-semialdehyde + L-Glutamate (R00667, EC 2.6.1.13). Catalysed by ornithine--oxo-acid transaminase: 105201519, 105201521, 105201522, 105201526, 105206005.
Step 2: L-Glutamate 5-semialdehyde <=> (S)-1-Pyrroline-5-carboxylate. L-Glutamate 5-semialdehyde <=> (S)-1-Pyrroline-5-carboxylate + H2O (R03314). Non-enzymatic.
Step 3: (S)-1-Pyrroline-5-carboxylate <=> L-Proline. L-Proline + NAD+ <=> (S)-1-Pyrroline-5-carboxylate + NADH + H+ (R01248, EC 1.5.1.2). Catalysed by pyrroline-5-carboxylate reductase: 105195689, P5cr (105205790). Alternatively: L-Proline + NADP+ <=> (S)-1-Pyrroline-5-carboxylate + NADPH + H+ (R01251, EC 1.5.1.2). Catalysed by pyrroline-5-carboxylate reductase: 105195689, P5cr.
Step 4: L-Proline <=> (S)-1-Pyrroline-5-carboxylate. L-Proline + Quinone <=> (S)-1-Pyrroline-5-carboxylate + Hydroquinone (R01253, EC 1.5.5.2). Catalysed by proline dehydrogenase: slgA (105208192).

[GPI-anchor remodeling (module M00983, complete in this genome)]
Step 1: C22970 <=> C22971. C22970 + H2O <=> C22971 + Hexadecanoic acid (R13398, EC 3.-.-.-). Catalysed by GPI inositol-deacylase: PGAP1 (105196847).
Step 2: C22971 <=> C22963. C22971 + H2O <=> C22963 + Ethanolamine phosphate (R13399, EC 3.1.-.-). Catalysed by ethanolamine phosphate phosphodiesterase: PGAP5 (105202247).
Step 3: C22963 <=> C22964. C22963 + H2O <=> C22964 + Unsaturated fatty acid (R13394, EC 3.1.1.-). Catalysed by post-GPI attachment to proteins factor 3: PGAP3 (105194463).
Step 4: C22964 <=> C22965. C22964 + Stearoyl-CoA <=> C22965 + CoA (R13396, EC 2.3.1.-). Catalysed by post-GPI attachment to proteins factor 2: 105200018, 105200448.

[Serine biosynthesis, glycerate-3P => serine (module M00020, complete in this genome)]
Step 1: 3-Phospho-D-glycerate <=> 3-Phosphonooxypyruvate. 3-Phospho-D-glycerate + NAD+ <=> 3-Phosphonooxypyruvate + NADH + H+ (R01513, EC 1.1.1.95). Catalysed by D-3-phosphoglycerate dehydrogenase / 2-oxoglutarate reductase: 105204921.
Step 2: 3-Phosphonooxypyruvate <=> O-Phospho-L-serine. O-Phospho-L-serine + 2-Oxoglutarate <=> 3-Phosphonooxypyruvate + L-Glutamate (R04173, EC 2.6.1.52). Catalysed by phosphoserine aminotransferase: 105201596.
Step 3: O-Phospho-L-serine <=> L-Serine. O-Phospho-L-serine + H2O <=> L-Serine + Orthophosphate (R00582, EC 3.1.3.3). Catalysed by phosphoserine phosphatase: aay (105204877).

[GABA (gamma-Aminobutyrate) shunt (module M00027, complete in this genome)]
Step 1: L-Glutamate <=> 4-Aminobutanoate. L-Glutamate <=> 4-Aminobutanoate + CO2 (R00261, EC 4.1.1.15). Catalysed by glutamate decarboxylase: Gad1 (105194684).
Step 2: 4-Aminobutanoate <=> Succinate semialdehyde. 4-Aminobutanoate + 2-Oxoglutarate <=> Succinate semialdehyde + L-Glutamate (R01648, EC 2.6.1.19). Catalysed by 4-aminobutyrate aminotransferase / (S)-3-amino-2-methylpropionate transaminase: Gabat (105201696).
Step 3: Succinate semialdehyde <=> Succinate. Succinate semialdehyde + NAD+ + H2O <=> Succinate + NADH + H+ (R00713, EC 1.2.1.24). Catalysed by succinate-semialdehyde dehydrogenase: Ssadh (105200884).

[C10-C20 isoprenoid biosynthesis, non-plant eukaryotes (module M00367, complete in this genome)]
Step 1: Dimethylallyl diphosphate + Isopentenyl diphosphate <=> Geranyl diphosphate. Dimethylallyl diphosphate + Isopentenyl diphosphate <=> Diphosphate + Geranyl diphosphate (R01658, EC 2.5.1.1). Catalysed by farnesyl diphosphate synthase: 105194255, 105195465, 105196870, 105196872, 105197081, 105197641, 105199662, 105199671, 105199777, 105199841, 105201271, 105202514, 105202868, 105203471, 105203900, 105206756, 105207056, 105207424, 105207425, 105207474, 120356786, 120356837, 120356893, 120356958, 120356959, 120357989, 120357991, 120358898, 120359722; geranylgeranyl diphosphate synthase, type III: 105193146, qm (105194047), 105194134, 105195468, 105206376, 120359221, 120359227.
Step 2: Geranyl diphosphate + Isopentenyl diphosphate <=> trans,trans-Farnesyl diphosphate. Geranyl diphosphate + Isopentenyl diphosphate <=> Diphosphate + trans,trans-Farnesyl diphosphate (R02003, EC 2.5.1.10). Catalysed by farnesyl diphosphate synthase: 105194255, 105195465, 105196870, 105196872, 105197081, 105197641, 105199662, 105199671, 105199777, 105199841, 105201271, 105202514, 105202868, 105203471, 105203900, 105206756, 105207056, 105207424, 105207425, 105207474, 120356786, 120356837, 120356893, 120356958, 120356959, 120357989, 120357991, 120358898, 120359722; geranylgeranyl diphosphate synthase, type III: 105193146, qm, 105194134, 105195468, 105206376, 120359221, 120359227.
Step 3: trans,trans-Farnesyl diphosphate + Isopentenyl diphosphate <=> Geranylgeranyl diphosphate. trans,trans-Farnesyl diphosphate + Isopentenyl diphosphate <=> Diphosphate + Geranylgeranyl diphosphate (R02061, EC 2.5.1.29). Catalysed by geranylgeranyl diphosphate synthase, type III: 105193146, qm, 105194134, 105195468, 105206376, 120359221, 120359227.

[Inositol phosphate metabolism, Ins(1,3,4)P3 => phytate (module M00132, complete in this genome)]
Step 1: 1D-myo-Inositol 1,3,4-trisphosphate <=> 1D-myo-Inositol 1,3,4,6-tetrakisphosphate. ATP + 1D-myo-Inositol 1,3,4-trisphosphate <=> ADP + 1D-myo-Inositol 1,3,4,6-tetrakisphosphate (R03429, EC 2.7.1.159). Catalysed by inositol-1,3,4-trisphosphate 5/6-kinase / inositol-tetrakisphosphate 1-kinase: 105195554.
Step 2: 1D-myo-Inositol 1,3,4,6-tetrakisphosphate <=> 1D-myo-Inositol 1,3,4,5,6-pentakisphosphate. ATP + 1D-myo-Inositol 1,3,4,6-tetrakisphosphate <=> ADP + 1D-myo-Inositol 1,3,4,5,6-pentakisphosphate (R03478, EC 2.7.1.140). Catalysed by inositol-polyphosphate multikinase: 105194884.
Step 3: 1D-myo-Inositol 1,3,4,5,6-pentakisphosphate <=> Phytic acid. Phytic acid + ADP <=> 1D-myo-Inositol 1,3,4,5,6-pentakisphosphate + ATP (R05202, EC 2.7.1.158). Catalysed by inositol-pentakisphosphate 2-kinase: Ipk1 (105197674).

[Glycosaminoglycan biosynthesis, heparan sulfate backbone (module M00059, complete in this genome)]
Step 1: (Gal)2 (GlcA)1 (Xyl)1 (Ser)1 <=> (Gal)2 (GlcA)1 (GlcNAc)1 (Xyl)1 (Ser)1. UDP-N-acetyl-D-glucosamine + G00157 <=> UDP + G00162 (R05930, EC 2.4.1.223). Catalysed by alpha-1,4-N-acetylglucosaminyltransferase EXTL3: botv (105200907).
Step 2: (Gal)2 (GlcA)1 (GlcNAc)1 (Xyl)1 (Ser)1 <=> (Gal)2 (GlcA)2 (GlcNAc)1 (Xyl)1 (Ser)1. UDP-D-glucuronate + G00162 <=> UDP + G00163 (R05935, EC 2.4.1.225). Catalysed by glucuronyl/N-acetylglucosaminyl transferase EXT1: ttv (105195910); glucuronyl/N-acetylglucosaminyl transferase EXT2: sotv (105198634).
Step 3: (Gal)2 (GlcA)2 (GlcNAc)1 (Xyl)1 (Ser)1 <=> (Gal)2 (GlcA)2 (GlcNAc)2 (Xyl)1 (Ser)1. UDP-N-acetyl-D-glucosamine + G00163 <=> UDP + G00164 (R05936, EC 2.4.1.224). Catalysed by alpha-1,4-N-acetylglucosaminyltransferase EXTL3: botv.

[Proline biosynthesis, glutamate => proline (module M00015, complete in this genome)]
Step 1: L-Glutamate <=> L-Glutamyl 5-phosphate. ATP + L-Glutamate <=> ADP + L-Glutamyl 5-phosphate (R00239, EC 2.7.2.11). Catalysed by delta-1-pyrroline-5-carboxylate synthetase: P5CS (105200442).
Step 2: L-Glutamyl 5-phosphate <=> L-Glutamate 5-semialdehyde. L-Glutamate 5-semialdehyde + Orthophosphate + NADP+ <=> L-Glutamyl 5-phosphate + NADPH + H+ (R03313, EC 1.2.1.41). Catalysed by delta-1-pyrroline-5-carboxylate synthetase: P5CS.
Step 3: L-Glutamate 5-semialdehyde <=> (S)-1-Pyrroline-5-carboxylate. L-Glutamate 5-semialdehyde <=> (S)-1-Pyrroline-5-carboxylate + H2O (R03314). Non-enzymatic.
Step 4: (S)-1-Pyrroline-5-carboxylate <=> L-Proline. Reaction R01251 (105195689, P5cr), as in step 3 of module M00972.

[Acylglycerol degradation (module M00098, complete in this genome)]
Step 1: Triacylglycerol <=> 1,2-Diacyl-sn-glycerol. Triacylglycerol + H2O <=> 1,2-Diacyl-sn-glycerol + Fatty acid (R02250, EC 3.1.1.3). Catalysed by pancreatic triacylglycerol lipase: 105195357, 105195654, 105199575, 105199576, 105205765, shu (105205773), 105207633, 105207701, 120357810; patatin-like phospholipase domain-containing protein 2: bmm (105207573).
Step 2: 1,2-Diacyl-sn-glycerol <=> 1-Acylglycerol. 1,2-Diacyl-sn-glycerol + H2O <=> 1-Acylglycerol + Fatty acid (R02687, EC 3.1.1.3). Catalysed by pancreatic triacylglycerol lipase: 105195357, 105195654, 105199575, 105199576, 105205765, shu, 105207633, 105207701, 120357810; patatin-like phospholipase domain-containing protein 2: bmm.
Step 3: 1-Acylglycerol <=> Glycerol. 1-Acylglycerol + H2O <=> Glycerol + Fatty acid (R01351, EC 3.1.1.23). Catalysed by abhydrolase domain-containing protein 16A: 105194643.

[UDP-Glc biosynthesis, Glc => UDP-Glc (module M00549, complete in this genome)]
Step 1: alpha-D-Glucose <=> alpha-D-Glucose 6-phosphate. Reaction R01786 (105202325, Hex-A), as in step 1 of module M00001.
Step 2: alpha-D-Glucose 6-phosphate <=> D-Glucose 1-phosphate. D-Glucose 1-phosphate <=> alpha-D-Glucose 6-phosphate (R00959, EC 5.4.2.2). Catalysed by phosphoglucomutase: Pgm1 (105203048); phosphoglucomutase / phosphopentomutase: Pgm2a (105199081).
Step 3: D-Glucose 1-phosphate <=> UDP-glucose. UTP + D-Glucose 1-phosphate <=> Diphosphate + UDP-glucose (R00289, EC 2.7.7.9). Catalysed by UTP--glucose-1-phosphate uridylyltransferase: UGP (105202712).

[Phosphatidylcholine (PC) biosynthesis, choline => PC (module M00090, complete in this genome)]
Step 1: Choline <=> Choline phosphate. ATP + Choline <=> ADP + Choline phosphate (R01021, EC 2.7.1.32). Catalysed by choline/ethanolamine kinase: 105198394.
Step 2: Choline phosphate <=> CDP-choline. CTP + Choline phosphate <=> Diphosphate + CDP-choline (R01890, EC 2.7.7.15). Catalysed by choline-phosphate cytidylyltransferase: 105195638.
Step 3: CDP-choline <=> Phosphatidylcholine. CDP-choline + 1,2-Diacyl-sn-glycerol <=> CMP + Phosphatidylcholine (R01321, EC 2.7.8.2). Catalysed by choline/ethanolamine phosphotransferase: bbc (105199340).

[Phosphatidylethanolamine (PE) biosynthesis, ethanolamine => PE (module M00092, complete in this genome)]
Step 1: Ethanolamine <=> Ethanolamine phosphate. ATP + Ethanolamine <=> ADP + Ethanolamine phosphate (R01468, EC 2.7.1.82). Catalysed by ethanolamine kinase: eas (105198536); choline/ethanolamine kinase: 105198394.
Step 2: Ethanolamine phosphate <=> CDP-ethanolamine. CTP + Ethanolamine phosphate <=> Diphosphate + CDP-ethanolamine (R02038, EC 2.7.7.14). Catalysed by ethanolamine-phosphate cytidylyltransferase: Pect (105194573).
Step 3: CDP-ethanolamine <=> Phosphatidylethanolamine. CDP-ethanolamine + 1,2-Diacyl-sn-glycerol <=> CMP + Phosphatidylethanolamine (R02057, EC 2.7.8.1). Catalysed by ethanolaminephosphotransferase: 105194057; choline/ethanolamine phosphotransferase: bbc.

[Glycogen biosynthesis, glucose-1P => glycogen/starch (module M00854, complete in this genome)]
Step 1: D-Glucose 1-phosphate <=> UDP-glucose. Reaction R00289 (UGP), as in step 3 of module M00549.
Step 2: UDP-glucose <=> Amylose. UDP-glucose + Amylose <=> UDP + Amylose (R00292, EC 2.4.1.11). Catalysed by glycogen synthase: GlyS (105206087); glycogenin: Gyg (105200552).
Step 3: From the substrate of step 1: D-Glucose 1-phosphate <=> ADP-glucose. Reaction R00948. No gene is listed for this step.
Step 4: ADP-glucose <=> Amylose. Reaction R02421. No gene is listed for this step.
Step 5: Amylose <=> Starch (R02110, EC 2.4.1.18). Catalysed by 1,4-alpha-glucan branching enzyme: AGBE (105202456).

[Lipoic acid biosynthesis, animals and bacteria, octanoyl-ACP => dihydrolipoyl-H => dihydrolipoyl-E2 (module M00883, complete in this genome)]
Step 1: Octanoyl-[acp] <=> [Glycine cleavage system H]-N6-octanoyl-L-lysine. Octanoyl-[acp] + Glycine cleavage system H <=> [Glycine cleavage system H]-N6-octanoyl-L-lysine + Acyl-carrier protein (R12428, EC 2.3.1.181). Catalysed by lipoyl(octanoyl) transferase 2: Lipt2 (105194112).
Step 2: [Glycine cleavage system H]-N6-octanoyl-L-lysine <=> Dihydrolipoylprotein. [Glycine cleavage system H]-N6-octanoyl-L-lysine + [Fe-S] cluster scaffold protein carrying a [4Fe-4S]2+ cluster + 2 S-Adenosyl-L-methionine + 2 Reduced [2Fe-2S] ferredoxin + 8 H+ <=> Dihydrolipoylprotein + [Fe-S] cluster scaffold protein + 2 Hydrogen sulfide + 4 Fe2+ + 2 L-Methionine + 2 5'-Deoxyadenosine + 2 Oxidized [2Fe-2S] ferredoxin (R12424, EC 2.8.1.8). Catalysed by lipoyl synthase: Las (105204985).
Step 3: Dihydrolipoylprotein <=> Enzyme N6-(dihydrolipoyl)lysine. Dihydrolipoylprotein + Lipoyl-carrier protein E2 <=> Glycine cleavage system H + Enzyme N6-(dihydrolipoyl)lysine (R12432, EC 2.3.1.204). Catalysed by lipoyltransferase 1: Lipt1 (105203737).

[Molting hormone biosynthesis, insects, 2,22,25-trideoxyecdysone => ecdysone => 20-hydroxyecdysone (module M01013, complete in this genome)]
Step 1: 2,22,25-Trideoxyecdysone <=> 2,22-Dideoxyecdysone (R08133, EC 1.14.-.-). Catalysed by ecdysteroid 25-hydroxylase: phtm (105196980).
Step 2: 2,22-Dideoxyecdysone <=> 2-Deoxyecdysone. 2,22-Dideoxyecdysone + Oxygen + 2 Reduced adrenal ferredoxin + 2 H+ <=> 2-Deoxyecdysone + 2 Oxidized adrenal ferredoxin + H2O (R08134, EC 1.14.15.44). Catalysed by 3-dehydro-2,22-dideoxyecdysone 22-hydroxylase: dib (105192796).
Step 3: 2-Deoxyecdysone <=> Ecdysone (R08135, EC 1.14.-.-). Catalysed by ecdysteroid 2-hydroxylase: sad (105207575).
Step 4: Ecdysone <=> 20-Hydroxyecdysone. Ecdysone + Reduced acceptor + Oxygen <=> 20-Hydroxyecdysone + Acceptor + H2O (R02374, EC 1.14.99.22). Catalysed by ecdysone 20-monooxygenase: shd (105204717).

[GDP-Man biosynthesis, Man => GDP-Man (module M01015, complete in this genome)]
Step 1: D-Mannose <=> D-Mannose 6-phosphate. ATP + D-Mannose <=> ADP + D-Mannose 6-phosphate (R01326, EC 2.7.1.1). Catalysed by hexokinase: 105202325, Hex-A.
Step 2: D-Mannose 6-phosphate <=> D-Mannose 1-phosphate (R01818, EC 5.4.2.8). Catalysed by phosphomannomutase: Pmm2 (105205278).
Step 3: D-Mannose 1-phosphate <=> GDP-mannose. GTP + D-Mannose 1-phosphate <=> Diphosphate + GDP-mannose (R00885, EC 2.7.7.13). Catalysed by mannose-1-phosphate guanylyltransferase: Gmppa (105195370), Gmppb (105201918).

[Polyamine biosynthesis, arginine => ornithine => putrescine (module M00134, complete in this genome)]
Step 1: L-Arginine <=> L-Ornithine. L-Arginine + H2O <=> L-Ornithine + Urea (R00551, EC 3.5.3.1). Catalysed by arginase: arg (105201080).
Step 2: L-Ornithine <=> Putrescine. L-Ornithine <=> Putrescine + CO2 (R00670, EC 4.1.1.17). Catalysed by ornithine decarboxylase: 105199120, 105199547, 105200774, 113003107.

[Glutathione biosynthesis, glutamate => glutathione (module M00118, complete in this genome)]
Step 1: L-Glutamate <=> gamma-L-Glutamyl-L-cysteine. ATP + L-Glutamate + L-Cysteine <=> ADP + Orthophosphate + gamma-L-Glutamyl-L-cysteine (R00894, EC 6.3.2.2). Catalysed by glutamate---cysteine ligase catalytic subunit: Gclc (105202145); glutamate---cysteine ligase regulatory subunit: Gclm (105199113).
Step 2: gamma-L-Glutamyl-L-cysteine <=> Glutathione. ATP + gamma-L-Glutamyl-L-cysteine + Glycine <=> ADP + Orthophosphate + Glutathione (R00497, EC 6.3.2.3). Catalysed by glutathione synthase: 105200755, 105206562, 105207728.

[Sphingosine degradation (module M00100, complete in this genome)]
Step 1: Sphingosine <=> Sphingosine 1-phosphate. Sphingosine + ATP <=> Sphingosine 1-phosphate + ADP (R01926, EC 2.7.1.91). Catalysed by sphingosine kinase: Sk2 (105202025).
Step 2: Sphingosine 1-phosphate <=> Ethanolamine phosphate. Sphingosine 1-phosphate <=> Ethanolamine phosphate + Hexadecenal (R06516, EC 4.1.2.27). Catalysed by sphinganine-1-phosphate aldolase: Sply (105203027).

[Glycogen degradation, glycogen => glucose-6P (module M00855, complete in this genome)]
Step 1: Starch <=> D-Glucose 1-phosphate. Starch + Orthophosphate <=> Amylose + D-Glucose 1-phosphate (R02111, EC 2.4.1.1). Catalysed by glycogen phosphorylase: Glyp (105195294); glycogen debranching enzyme: 105196942.
Step 2: D-Glucose 1-phosphate <=> D-Glucose 6-phosphate (R08639, EC 5.4.2.2). Catalysed by phosphoglucomutase: Pgm1.

[GDP-L-Fuc biosynthesis, GDP-Man => GDP-L-Fuc (module M01016, complete in this genome)]
Step 1: GDP-mannose <=> GDP-4-dehydro-6-deoxy-D-mannose. GDP-mannose <=> GDP-4-dehydro-6-deoxy-D-mannose + H2O (R00888, EC 4.2.1.47). Catalysed by GDPmannose 4,6-dehydratase: Gmd (105201389).
Step 2: GDP-4-dehydro-6-deoxy-D-mannose <=> GDP-L-fucose. GDP-L-fucose + NADP+ <=> GDP-4-dehydro-6-deoxy-D-mannose + NADPH + H+ (R05692, EC 1.1.1.271). Catalysed by GDP-L-fucose synthase: Gmer (105199444).

[N-glycan precursor biosynthesis (module M00055, partly present)]
Step 1: Dolichyl phosphate <=> N-Acetyl-D-glucosaminyldiphosphodolichol. UDP-N-acetyl-alpha-D-glucosamine + Dolichyl phosphate <=> UMP + N-Acetyl-D-glucosaminyldiphosphodolichol (R05969, EC 2.7.8.15). Catalysed by UDP-N-acetylglucosamine--dolichyl-phosphate N-acetylglucosaminephosphotransferase: Alg7 (105204602).
Step 2: N-Acetyl-D-glucosaminyldiphosphodolichol <=> N,N'-Chitobiosyldiphosphodolichol. UDP-N-acetyl-D-glucosamine + N-Acetyl-D-glucosaminyldiphosphodolichol <=> UDP + N,N'-Chitobiosyldiphosphodolichol (R05970, EC 2.4.1.141). Catalysed by beta-1,4-N-acetylglucosaminyltransferase: Alg13 (105201134).
Step 3: N,N'-Chitobiosyldiphosphodolichol <=> (GlcNAc)2 (Man)1 (PP-Dol)1. GDP-D-mannose + N,N'-Chitobiosyldiphosphodolichol <=> GDP + G00003 (R05972, EC 2.4.1.142). Catalysed by beta-1,4-mannosyltransferase: Alg1 (105205199).
Step 4: (GlcNAc)2 (Man)1 (PP-Dol)1 <=> (GlcNAc)2 (Man)2 (PP-Dol)1. GDP-D-mannose + G00003 <=> GDP + G00004 (R05973, EC 2.4.1.132). Catalysed by alpha-1,3/alpha-1,6-mannosyltransferase: Alg2 (105207380).
Step 5: (GlcNAc)2 (Man)2 (PP-Dol)1 <=> (GlcNAc)2 (Man)3 (PP-Dol)1. GDP-D-mannose + G00004 <=> GDP + G00005 (R06238, EC 2.4.1.257). Catalysed by alpha-1,3/alpha-1,6-mannosyltransferase: Alg2.
Step 6: (GlcNAc)2 (Man)3 (PP-Dol)1 <=> (GlcNAc)2 (Man)4 (PP-Dol)1. G00005 + GDP-D-mannose <=> G10526 + GDP (R06127, EC 2.4.1.131). Catalysed by alpha-1,2-mannosyltransferase: Alg11 (105201585).
